2-Oxocarboxylic acid metabolism - Comamonas sediminis
KEGG pathway csen01210
Organism: Comamonas sediminis (Prokaryotes > Bacteria > Betaproteobacteria > Comamonas)
Derived from the reference map by orthology, which does not show that the pathway is active here.
Class: Pathway map

Valine/isoleucine biosynthesis, pyruvate => valine / 2-oxobutanoate => isoleucine (module M00019, complete in this genome)
Step 1: Pyruvate => (S)-2-Acetolactate. (S)-2-Acetolactate + CO2 <=> 2 Pyruvate (R00226, EC 2.2.1.6). Catalysed by acetolactate synthase I/II/III large subunit: ACQYWY_02225, ACQYWY_21220, ACQYWY_21490, ACQYWY_23485; acetolactate synthase I/III small subunit: ilvN (ACQYWY_23490).
Step 2: (S)-2-Acetolactate <=> 3-Hydroxy-3-methyl-2-oxobutanoic acid (R05071, EC 1.1.1.86). Catalysed by ketol-acid reductoisomerase: ilvC (ACQYWY_23495).
Step 3: 3-Hydroxy-3-methyl-2-oxobutanoic acid => (R)-2,3-Dihydroxy-3-methylbutanoate. (R)-2,3-Dihydroxy-3-methylbutanoate + NADP+ <=> 3-Hydroxy-3-methyl-2-oxobutanoic acid + NADPH + H+ (R04440, EC 1.1.1.86). Catalysed by ketol-acid reductoisomerase: ilvC.
* Alternative to steps 2-3: (S)-2-Acetolactate => (R)-2,3-Dihydroxy-3-methylbutanoate. (R)-2,3-Dihydroxy-3-methylbutanoate + NADP+ <=> (S)-2-Acetolactate + NADPH + H+ (R04439, EC 1.1.1.86). Catalysed by ketol-acid reductoisomerase: ilvC.
Step 4: (R)-2,3-Dihydroxy-3-methylbutanoate => 3-Methyl-2-oxobutanoic acid. (R)-2,3-Dihydroxy-3-methylbutanoate <=> 3-Methyl-2-oxobutanoic acid + H2O (R04441, EC 4.2.1.9). Catalysed by dihydroxy-acid dehydratase: ilvD (ACQYWY_22380).
Step 5: 3-Methyl-2-oxobutanoic acid <=> L-Valine. L-Valine + 2-Oxoglutarate <=> 3-Methyl-2-oxobutanoic acid + L-Glutamate (R01214, EC 2.6.1.42). Catalysed by branched-chain amino acid aminotransferase: ACQYWY_15215.
Step 6: New starting compound: 2-Oxobutanoate => (S)-2-Aceto-2-hydroxybutanoate. Pyruvate + 2-Oxobutanoate <=> (S)-2-Aceto-2-hydroxybutanoate + CO2 (R08648, EC 2.2.1.6). Catalysed by acetolactate synthase I/II/III large subunit: ACQYWY_02225, ACQYWY_21220, ACQYWY_21490, ACQYWY_23485; acetolactate synthase I/III small subunit: ilvN.
Step 7: (S)-2-Aceto-2-hydroxybutanoate <=> (R)-3-Hydroxy-3-methyl-2-oxopentanoate (R05069, EC 1.1.1.86). Catalysed by ketol-acid reductoisomerase: ilvC.
Step 8: (R)-3-Hydroxy-3-methyl-2-oxopentanoate => (R)-2,3-Dihydroxy-3-methylpentanoate. (R)-2,3-Dihydroxy-3-methylpentanoate + NADP+ <=> (R)-3-Hydroxy-3-methyl-2-oxopentanoate + NADPH + H+ (R05068, EC 1.1.1.86). Catalysed by ketol-acid reductoisomerase: ilvC.
Step 9: (R)-2,3-Dihydroxy-3-methylpentanoate => (S)-3-Methyl-2-oxopentanoic acid. (R)-2,3-Dihydroxy-3-methylpentanoate <=> (S)-3-Methyl-2-oxopentanoic acid + H2O (R05070, EC 4.2.1.9). Catalysed by dihydroxy-acid dehydratase: ilvD.
Step 10: (S)-3-Methyl-2-oxopentanoic acid <=> L-Isoleucine. L-Isoleucine + 2-Oxoglutarate <=> (S)-3-Methyl-2-oxopentanoic acid + L-Glutamate (R02199, EC 2.6.1.42). Catalysed by branched-chain amino acid aminotransferase: ACQYWY_15215.

Citrate cycle, first carbon oxidation, oxaloacetate => 2-oxoglutarate (module M00010, complete in this genome)
Step 1: Oxaloacetate + Acetyl-CoA => Citrate. Citrate + CoA <=> Acetyl-CoA + H2O + Oxaloacetate (R00351, EC 2.3.3.1, 2.3.3.5). Catalysed by citrate synthase: ACQYWY_05960, ACQYWY_07680, ACQYWY_22910; 2-methylcitrate synthase: prpC (ACQYWY_01340).
Step 2: Citrate => Isocitrate. Citrate <=> cis-Aconitate + H2O (R01325, EC 4.2.1.3). Catalysed by aconitate hydratase 2 / 2-methylisocitrate dehydratase: acnB (ACQYWY_22965); aconitate hydratase A / 2-methylisocitrate dehydratase: ACQYWY_22230. Then: Isocitrate <=> cis-Aconitate + H2O (R01900, EC 4.2.1.3). Catalysed by aconitate hydratase 2 / 2-methylisocitrate dehydratase: acnB; aconitate hydratase A / 2-methylisocitrate dehydratase: ACQYWY_22230. Alternatively: Citrate <=> Isocitrate (R01324, EC 4.2.1.3). Catalysed by aconitate hydratase 2 / 2-methylisocitrate dehydratase: acnB; aconitate hydratase A / 2-methylisocitrate dehydratase: ACQYWY_22230.
Step 3: Isocitrate => 2-Oxoglutarate. Isocitrate + NADP+ <=> Oxalosuccinate + NADPH + H+ (R01899, EC 1.1.1.42). Catalysed by isocitrate dehydrogenase: icd (ACQYWY_02675), ACQYWY_04620. Then: Oxalosuccinate <=> 2-Oxoglutarate + CO2 (R00268, EC 1.1.1.42). Catalysed by isocitrate dehydrogenase: icd, ACQYWY_04620. Alternatively: Isocitrate + NADP+ <=> 2-Oxoglutarate + CO2 + NADPH + H+ (R00267, EC 1.1.1.42). Catalysed by isocitrate dehydrogenase: icd, ACQYWY_04620.

Ornithine biosynthesis, glutamate => ornithine (module M00028, complete in this genome)
Step 1: L-Glutamate => N-Acetyl-L-glutamate. Acetyl-CoA + L-Glutamate <=> CoA + N-Acetyl-L-glutamate (R00259, EC 2.3.1.1). Catalysed by glutamate N-acetyltransferase / amino-acid N-acetyltransferase: argJ (ACQYWY_11245); amino-acid N-acetyltransferase: argA (ACQYWY_02840).
Step 2: N-Acetyl-L-glutamate => N-Acetyl-L-glutamate 5-phosphate. ATP + N-Acetyl-L-glutamate <=> ADP + N-Acetyl-L-glutamate 5-phosphate (R02649, EC 2.7.2.8). Catalysed by acetylglutamate kinase: argB (ACQYWY_12490).
Step 3: N-Acetyl-L-glutamate 5-phosphate => N-Acetyl-L-glutamate 5-semialdehyde. N-Acetyl-L-glutamate 5-semialdehyde + Orthophosphate + NADP+ <=> N-Acetyl-L-glutamate 5-phosphate + NADPH + H+ (R03443, EC 1.2.1.38). Catalysed by N-acetyl-gamma-glutamyl-phosphate reductase: argC (ACQYWY_07325), argC (ACQYWY_17200).
Step 4: N-Acetyl-L-glutamate 5-semialdehyde => N-Acetylornithine. N-Acetylornithine + 2-Oxoglutarate <=> N-Acetyl-L-glutamate 5-semialdehyde + L-Glutamate (R02283, EC 2.6.1.11). Catalysed by acetylornithine/N-succinyldiaminopimelate aminotransferase: ACQYWY_22520.
Step 5: N-Acetylornithine => L-Ornithine. N-Acetylornithine + H2O <=> Acetate + L-Ornithine (R00669, EC 3.5.1.16). Catalysed by acetylornithine deacetylase: argE (ACQYWY_23155). Alternatively: N-Acetylornithine + L-Glutamate <=> L-Ornithine + N-Acetyl-L-glutamate (R02282, EC 2.3.1.35). Catalysed by glutamate N-acetyltransferase / amino-acid N-acetyltransferase: argJ.

Leucine biosynthesis, 2-oxoisovalerate => 2-oxoisocaproate (module M00432, complete in this genome)
Step 1: 3-Methyl-2-oxobutanoic acid + Acetyl-CoA => alpha-Isopropylmalate. alpha-Isopropylmalate + CoA <=> Acetyl-CoA + 3-Methyl-2-oxobutanoic acid + H2O (R01213, EC 2.3.3.13). Catalysed by 2-isopropylmalate synthase: leuA (ACQYWY_23505), ACQYWY_23510.
Step 2: alpha-Isopropylmalate => (2R,3S)-3-Isopropylmalate. alpha-Isopropylmalate <=> 2-Isopropylmaleate + H2O (R03968, EC 4.2.1.33). Catalysed by 3-isopropylmalate/(R)-2-methylmalate dehydratase large subunit: leuC (ACQYWY_08510), leuC (ACQYWY_21145); 3-isopropylmalate/(R)-2-methylmalate dehydratase small subunit: leuD (ACQYWY_08515), leuD (ACQYWY_21135). Then: (2R,3S)-3-Isopropylmalate <=> 2-Isopropylmaleate + H2O (R04001, EC 4.2.1.33). Catalysed by 3-isopropylmalate/(R)-2-methylmalate dehydratase large subunit: leuC; 3-isopropylmalate/(R)-2-methylmalate dehydratase small subunit: leuD.
Step 3: (2R,3S)-3-Isopropylmalate => 4-Methyl-2-oxopentanoate. (2R,3S)-3-Isopropylmalate + NAD+ <=> (2S)-2-Isopropyl-3-oxosuccinate + NADH + H+ (R04426, EC 1.1.1.85). Catalysed by 3-isopropylmalate dehydrogenase: leuB (ACQYWY_21130). Then: 4-Methyl-2-oxopentanoate + CO2 <=> (2S)-2-Isopropyl-3-oxosuccinate (R01652). Non-enzymatic.

Isoleucine biosynthesis, pyruvate => 2-oxobutanoate (module M00535, partly present)
Step 1: Pyruvate => (R)-2-Methylmalate. Reaction R07399. No gene is listed for this step.
Step 2: (R)-2-Methylmalate => 2-Methylmaleate. (R)-2-Methylmalate <=> 2-Methylmaleate + H2O (R03896, EC 4.2.1.35). Catalysed by 3-isopropylmalate/(R)-2-methylmalate dehydratase large subunit: leuC; 3-isopropylmalate/(R)-2-methylmalate dehydratase small subunit: leuD.
Step 3: 2-Methylmaleate => D-erythro-3-Methylmalate. 2-Methylmaleate + H2O <=> D-erythro-3-Methylmalate (R03898, EC 4.2.1.35). Catalysed by 3-isopropylmalate/(R)-2-methylmalate dehydratase large subunit: leuC; 3-isopropylmalate/(R)-2-methylmalate dehydratase small subunit: leuD.
Step 4: D-erythro-3-Methylmalate => 2-Oxobutanoate. 2-Oxobutanoate + CO2 + NADH + H+ <=> D-erythro-3-Methylmalate + NAD+ (R00994, EC 1.1.1.85). Catalysed by 3-isopropylmalate dehydrogenase: leuB.

Further reactions
* L-Aspartate => 4-Phospho-L-aspartate. ATP + L-Aspartate <=> ADP + 4-Phospho-L-aspartate (R00480, EC 2.7.2.4). Catalysed by aspartate kinase: ACQYWY_00340.
* 4-Phospho-L-aspartate => L-Aspartate 4-semialdehyde. L-Aspartate 4-semialdehyde + Orthophosphate + NADP+ <=> 4-Phospho-L-aspartate + NADPH + H+ (R02291, EC 1.2.1.11). Catalysed by aspartate-semialdehyde dehydrogenase: asd (ACQYWY_21125).
* 2-Oxoglutarate <=> L-Glutamate. L-Alanine + 2-Oxoglutarate <=> Pyruvate + L-Glutamate (R00258, EC 2.6.1.2). Catalysed by alanine-synthesizing transaminase: ACQYWY_21240.
* Links 2-Oxoglutarate + L-Phenylalanine and L-Glutamate + Phenylpyruvate. L-Phenylalanine + 2-Oxoglutarate <=> Phenylpyruvate + L-Glutamate (R00694, EC 2.6.1.1). Catalysed by aspartate aminotransferase: ACQYWY_06530, ACQYWY_13475.
* Links 2-Oxoglutarate + L-Tyrosine and L-Glutamate + 3-(4-Hydroxyphenyl)pyruvate. L-Tyrosine + 2-Oxoglutarate <=> 3-(4-Hydroxyphenyl)pyruvate + L-Glutamate (R00734, EC 2.6.1.1). Catalysed by aspartate aminotransferase: ACQYWY_06530, ACQYWY_13475.
* 2-Oxoglutarate => Succinyl-CoA. 2-Oxoglutarate + CoA + NAD+ <=> Succinyl-CoA + CO2 + NADH + H+ (R08549, EC 1.2.1.105). Catalysed by 2-oxoglutarate dehydrogenase E1 component: ACQYWY_02960; dihydrolipoyl dehydrogenase: lpdA (ACQYWY_02975), lpdA (ACQYWY_03530); 2-oxoglutarate dehydrogenase E2 component (dihydrolipoamide succinyltransferase): odhB (ACQYWY_02965).
* 2-Oxoadipate => Glutaryl-CoA. 2-Oxoadipate + CoA + NAD+ <=> Glutaryl-CoA + CO2 + NADH + H+ (R01933, EC 1.2.1.-). Catalysed by dihydrolipoyl dehydrogenase: lpdA; 2-oxoglutarate dehydrogenase E2 component (dihydrolipoamide succinyltransferase): odhB.
* 2-Oxoadipate <=> L-2-Aminoadipate. L-2-Aminoadipate + 2-Oxoglutarate <=> 2-Oxoadipate + L-Glutamate (R01939, EC 2.6.1.39). Catalysed by 2-aminoadipate transaminase: ACQYWY_08710, ACQYWY_12345, ACQYWY_19755.
* Pyruvate => Acetyl-CoA. Pyruvate + CoA + NAD+ <=> Acetyl-CoA + CO2 + NADH + H+ (R00209, EC 1.2.1.104). Catalysed by pyruvate dehydrogenase E1 component: aceE (ACQYWY_03540); dihydrolipoyl dehydrogenase: lpdA; pyruvate dehydrogenase E2 component (dihydrolipoyllysine-residue acetyltransferase): aceF (ACQYWY_03535).
* 3-Methyl-2-oxobutanoic acid => 2-Methylpropanoyl-CoA. 3-Methyl-2-oxobutanoic acid + CoA + NAD+ <=> 2-Methylpropanoyl-CoA + CO2 + NADH + H+ (R01210, EC 1.2.1.25). Catalysed by dihydrolipoyl dehydrogenase: lpdA.
* 2-Oxobutanoate <=> (S)-2-Aminobutanoate. (S)-2-Aminobutanoate + 2-Oxoglutarate <=> 2-Oxobutanoate + L-Glutamate (R10991, EC 2.6.1.42). Catalysed by branched-chain amino acid aminotransferase: ACQYWY_15215.
* (S)-3-Methyl-2-oxopentanoic acid => (S)-2-Methylbutanoyl-CoA. (S)-3-Methyl-2-oxopentanoic acid + CoA + NAD+ <=> (S)-2-Methylbutanoyl-CoA + CO2 + NADH + H+ (R03171, EC 1.2.1.25). Catalysed by dihydrolipoyl dehydrogenase: lpdA.
* Oxaloacetate <=> L-Aspartate. L-Aspartate + 2-Oxoglutarate <=> Oxaloacetate + L-Glutamate (R00355, EC 2.6.1.1). Catalysed by aspartate aminotransferase: ACQYWY_06530, ACQYWY_13475.
* alpha-Isopropylmalate => (2R,3S)-3-Isopropylmalate. (2R,3S)-3-Isopropylmalate <=> alpha-Isopropylmalate (R10170, EC 4.2.1.33). Catalysed by 3-isopropylmalate/(R)-2-methylmalate dehydratase large subunit: leuC; 3-isopropylmalate/(R)-2-methylmalate dehydratase small subunit: leuD.
* (2R,3S)-3-Isopropylmalate => 4-Methyl-2-oxopentanoate. (2R,3S)-3-Isopropylmalate + NAD+ <=> 4-Methyl-2-oxopentanoate + CO2 + NADH + H+ (R10052, EC 1.1.1.85). Catalysed by 3-isopropylmalate dehydrogenase: leuB.
* 4-Methyl-2-oxopentanoate <=> L-Leucine. L-Leucine + 2-Oxoglutarate <=> 4-Methyl-2-oxopentanoate + L-Glutamate (R01090, EC 2.6.1.42). Catalysed by branched-chain amino acid aminotransferase: ACQYWY_15215.
* 4-Methyl-2-oxopentanoate => 3-Methylbutanoyl-CoA. 4-Methyl-2-oxopentanoate + CoA + NAD+ <=> 3-Methylbutanoyl-CoA + CO2 + NADH + H+ (R01651, EC 1.2.1.25). Catalysed by dihydrolipoyl dehydrogenase: lpdA.
* L-Alanine <=> Pyruvate. L-Alanine + Glyoxylate <=> Pyruvate + Glycine (R00369, EC 2.6.1.-). Catalysed by 2-aminoadipate transaminase: ACQYWY_08710, ACQYWY_12345, ACQYWY_19755.
* 2-(2'-Methylthio)ethylmalic acid <=> 3-(2'-Methylthio)ethylmalic acid (R08620, EC 4.2.1.170). Catalysed by 3-isopropylmalate/(R)-2-methylmalate dehydratase large subunit: leuC.
* Links 2-Oxo-5-methylthiopentanoic acid and Homomethionine. 2-Oxo-5-methylthiopentanoic acid + L-Amino acid <=> Homomethionine + 2-Oxo acid (R08622, EC 2.6.1.-). Catalysed by branched-chain amino acid aminotransferase: ACQYWY_15215.
* 2-(3'-Methylthio)propylmalic acid <=> 3-(3'-Methylthio)propylmalic acid (R08624, EC 4.2.1.170). Catalysed by 3-isopropylmalate/(R)-2-methylmalate dehydratase large subunit: leuC.
* Links 2-Oxo-6-methylthiohexanoic acid and Dihomomethionine. 2-Oxo-6-methylthiohexanoic acid + L-Amino acid <=> Dihomomethionine + 2-Oxo acid (R08626, EC 2.6.1.-). Catalysed by branched-chain amino acid aminotransferase: ACQYWY_15215.
* 2-(4'-Methylthio)butylmalic acid <=> 3-(4'-Methylthio)butylmalic acid (R08628, EC 4.2.1.170). Catalysed by 3-isopropylmalate/(R)-2-methylmalate dehydratase large subunit: leuC.
* 2-(5'-Methylthio)pentylmalic acid <=> 3-(5'-Methylthio)pentylmalic acid (R08634, EC 4.2.1.170). Catalysed by 3-isopropylmalate/(R)-2-methylmalate dehydratase large subunit: leuC.
* 2-(6'-Methylthio)hexylmalic acid <=> 3-(6'-Methylthio)hexylmalic acid (R08641, EC 4.2.1.170). Catalysed by 3-isopropylmalate/(R)-2-methylmalate dehydratase large subunit: leuC.
* 2-(7'-Methylthio)heptylmalic acid <=> 3-(7'-Methylthio)heptylmalic acid (R08645, EC 4.2.1.170). Catalysed by 3-isopropylmalate/(R)-2-methylmalate dehydratase large subunit: leuC.

Modules complete in this genome
* Valine/isoleucine biosynthesis, pyruvate => valine / 2-oxobutanoate => isoleucine (M00019)
* Ornithine biosynthesis, glutamate => ornithine (M00028)
* Citrate cycle, first carbon oxidation, oxaloacetate => 2-oxoglutarate (M00010)
* Citrate cycle, second carbon oxidation, 2-oxoglutarate => oxaloacetate (M00011)
* Leucine biosynthesis, 2-oxoisovalerate => 2-oxoisocaproate (M00432)
* Pyruvate oxidation, pyruvate => acetyl-CoA (M00307)
